Nucleotide metabolism - Borrelia duttonii
KEGG pathway bdu01232
Organism: Borrelia duttonii (Prokaryotes > Bacteria > Spirochaetota > Borrelia)
Projected from a reference pathway through KEGG orthologs, so not all of it need apply to this organism.
Class: Pathway map

Deoxyribonucleotide biosynthesis, ADP/GDP/CDP/UDP => dATP/dGTP/dCTP/dUTP (module M00053, complete in this genome):
(1) ADP => dADP. dADP + Thioredoxin disulfide + H2O <=> Thioredoxin + ADP (R02017, EC 1.17.4.1). Catalysed by ribonucleoside-diphosphate reductase alpha chain: nrdE (BDU_1076); ribonucleoside-diphosphate reductase beta chain: nrdF (BDU_1075).
(2) dADP <=> dATP. ATP + dADP <=> ADP + dATP (R01137, EC 2.7.4.6). Catalysed by nucleoside-diphosphate kinase: ndk (BDU_466).
(3) New starting compound: GDP => dGDP. dGDP + Thioredoxin disulfide + H2O <=> GDP + Thioredoxin (R02019, EC 1.17.4.1). Catalysed by ribonucleoside-diphosphate reductase alpha chain: nrdE; ribonucleoside-diphosphate reductase beta chain: nrdF.
(4) dGDP <=> dGTP. ATP + dGDP <=> ADP + dGTP (R01857, EC 2.7.4.6). Catalysed by nucleoside-diphosphate kinase: ndk.
(5) New starting compound: CDP => dCDP. dCDP + Thioredoxin disulfide + H2O <=> Thioredoxin + CDP (R02024, EC 1.17.4.1). Catalysed by ribonucleoside-diphosphate reductase alpha chain: nrdE; ribonucleoside-diphosphate reductase beta chain: nrdF.
(6) dCDP <=> dCTP. ATP + dCDP <=> ADP + dCTP (R02326, EC 2.7.4.6). Catalysed by nucleoside-diphosphate kinase: ndk.
(7) New starting compound: UDP <=> dUDP. dUDP + Thioredoxin disulfide + H2O <=> Thioredoxin + UDP (R02018, EC 1.17.4.1). Catalysed by ribonucleoside-diphosphate reductase alpha chain: nrdE; ribonucleoside-diphosphate reductase beta chain: nrdF.
(8) dUDP <=> dUTP. ATP + dUDP <=> ADP + dUTP (R02331, EC 2.7.4.6). Catalysed by nucleoside-diphosphate kinase: ndk.

Pyrimidine ribonucleotide biosynthesis, UMP => UDP/UTP,CDP/CTP (module M00052, complete in this genome):
(1) UMP <=> UDP. ATP + UMP <=> ADP + UDP (R00158, EC 2.7.4.22). Catalysed by uridylate kinase: smbA (BDU_575).
(2) UDP <=> UTP. ATP + UDP <=> ADP + UTP (R00156, EC 2.7.4.6). Catalysed by nucleoside-diphosphate kinase: ndk.
(3) UTP => CTP. ATP + UTP + Ammonia <=> ADP + Orthophosphate + CTP (R00571, EC 6.3.4.2). Catalysed by CTP synthase: pyrG (BDU_579). Alternatively: ATP + UTP + L-Glutamine + H2O <=> ADP + Orthophosphate + CTP + L-Glutamate (R00573, EC 6.3.4.2). Catalysed by CTP synthase: pyrG.
(4) CTP <=> CDP. ATP + CDP <=> ADP + CTP (R00570, EC 2.7.4.6). Catalysed by nucleoside-diphosphate kinase: ndk.

Adenine ribonucleotide biosynthesis, IMP => ADP,ATP (module M00049, complete in this genome):
(1) IMP => N6-(1,2-Dicarboxyethyl)-AMP. GTP + IMP + L-Aspartate <=> GDP + Orthophosphate + N6-(1,2-Dicarboxyethyl)-AMP (R01135, EC 6.3.4.4). Catalysed by adenylosuccinate synthase: purA (BDU_419).
(2) N6-(1,2-Dicarboxyethyl)-AMP => AMP. N6-(1,2-Dicarboxyethyl)-AMP <=> Fumarate + AMP (R01083, EC 4.3.2.2). Catalysed by adenylosuccinate lyase: purB (BDU_420).
(3) AMP <=> ADP. ATP + AMP <=> 2 ADP (R00127, EC 2.7.4.3). Catalysed by adenylate kinase: adk (BDU_411).
(4) ADP <=> ATP. ATP + NDP <=> ADP + Nucleoside triphosphate (R00331, EC 2.7.4.6). Catalysed by nucleoside-diphosphate kinase: ndk.

Pyrimidine deoxyribonucleotide biosynthesis, UDP => dTTP (module M00938, partly present):
(1) UDP <=> dUDP. Reaction R02018 (nrdE, nrdF), as in step 7 of module M00053.
(2) dUDP <=> dUTP. Reaction R02331 (ndk), as in step 8 of module M00053.
(3) dUTP => dUMP. Reaction R02100. No gene is listed for this step.
(4) dUMP => dTMP. 5,10-Methylenetetrahydrofolate + dUMP + NADPH + H+ <=> Tetrahydrofolate + dTMP + NADP+ (R06613, EC 2.1.1.148). Catalysed by thymidylate synthase (FAD): BDU_1078, thyl (BDU_16004).
(5) dTMP => dTDP. ATP + dTMP <=> ADP + dTDP (R02094, EC 2.7.4.9). Catalysed by dTMP kinase: tmk (BDU_800).
(6) dTDP <=> dTTP. ATP + dTDP <=> ADP + dTTP (R02093, EC 2.7.4.6). Catalysed by nucleoside-diphosphate kinase: ndk.

Guanine ribonucleotide biosynthesis, IMP => GDP,GTP (module M00050, partly present):
(1) IMP => Xanthosine 5'-phosphate. IMP + NAD+ + H2O <=> Xanthosine 5'-phosphate + NADH + H+ (R01130, EC 1.1.1.205). Catalysed by IMP dehydrogenase: BDU_1143, guaB (BDU_13003).
(2) Xanthosine 5'-phosphate => GMP. ATP + Xanthosine 5'-phosphate + Ammonia <=> AMP + Diphosphate + GMP (R01230, EC 6.3.5.2). Catalysed by GMP synthase (glutamine-hydrolysing): guaA (BDU_1142). Alternatively: ATP + Xanthosine 5'-phosphate + L-Glutamine + H2O <=> AMP + Diphosphate + GMP + L-Glutamate (R01231, EC 6.3.5.2). Catalysed by GMP synthase (glutamine-hydrolysing): guaA.
(3) GMP <=> GDP. Reaction R00332. No gene is listed for this step.
(4) GDP <=> GTP. ATP + GDP <=> ADP + GTP (R00330, EC 2.7.4.6). Catalysed by nucleoside-diphosphate kinase: ndk.

Further reactions:
* Adenosine => Inosine. Adenosine + H2O <=> Inosine + Ammonia (R01560, EC 3.5.4.4). Catalysed by purine-nucleoside/S-methyl-5'-thioadenosine phosphorylase / adenosine deaminase: BDU_471.
* Inosine <=> Hypoxanthine. Inosine + Orthophosphate <=> Hypoxanthine + alpha-D-Ribose 1-phosphate (R01863, EC 2.4.2.1). Catalysed by purine-nucleoside/S-methyl-5'-thioadenosine phosphorylase / adenosine deaminase: BDU_471.
* Guanosine <=> Guanine. Guanosine + Orthophosphate <=> Guanine + alpha-D-Ribose 1-phosphate (R02147, EC 2.4.2.1). Catalysed by purine-nucleoside/S-methyl-5'-thioadenosine phosphorylase / adenosine deaminase: BDU_471.
* Adenine <=> AMP. AMP + Diphosphate <=> Adenine + 5-Phospho-alpha-D-ribose 1-diphosphate (R00190, EC 2.4.2.7). Catalysed by adenine phosphoribosyltransferase: apt (BDU_782).
* Hypoxanthine => IMP. IMP + Diphosphate <=> Hypoxanthine + 5-Phospho-alpha-D-ribose 1-diphosphate (R01132, EC 2.4.2.8). Catalysed by hypoxanthine phosphoribosyltransferase: hpt (BDU_418).
* Guanine => GMP. GMP + Diphosphate <=> Guanine + 5-Phospho-alpha-D-ribose 1-diphosphate (R01229, EC 2.4.2.8). Catalysed by hypoxanthine phosphoribosyltransferase: hpt.
* Uridine => UMP. ATP + Uridine <=> ADP + UMP (R00964, EC 2.7.1.48). Catalysed by uridine kinase: udk (BDU_21).
* Uridine => UMP. GTP + Uridine <=> GDP + UMP (R00968, EC 2.7.1.48). Catalysed by uridine kinase: udk.
* Cytidine => CMP. ATP + Cytidine <=> ADP + CMP (R00513, EC 2.7.1.48). Catalysed by uridine kinase: udk.
* CMP <=> CDP. ATP + CMP <=> ADP + CDP (R00512, EC 2.7.4.25). Catalysed by CMP/dCMP kinase: cmk (BDU_132), BDU_831.
* Cytidine => CMP. GTP + Cytidine <=> GDP + CMP (R00517, EC 2.7.1.48). Catalysed by uridine kinase: udk.
* Cytidine => Uridine. Cytidine + H2O <=> Uridine + Ammonia (R01878, EC 3.5.4.5). Catalysed by cytidine deaminase: cdd (BDU_621).
* dUMP => dUDP. ATP + dUMP <=> ADP + dUDP (R02098, EC 2.7.4.9). Catalysed by dTMP kinase: tmk.
* Deoxyuridine => dUMP. ATP + Deoxyuridine <=> ADP + dUMP (R02099, EC 2.7.1.21). Catalysed by thymidine kinase: tdk (BDU_798).
* dCMP <=> dCDP. ATP + dCMP <=> ADP + dCDP (R01665, EC 2.7.4.25). Catalysed by CMP/dCMP kinase: cmk, BDU_831.
* Deoxycytidine => Deoxyuridine. Deoxycytidine + H2O <=> Deoxyuridine + Ammonia (R02485, EC 3.5.4.5). Catalysed by cytidine deaminase: cdd.
* Thymidine => dTMP. ATP + Thymidine <=> ADP + dTMP (R01567, EC 2.7.1.21). Catalysed by thymidine kinase: tdk.
* dTTP => dTMP. dTTP + H2O <=> dTMP + Diphosphate (R11323, EC 3.6.1.-). Catalysed by nucleoside triphosphate pyrophosphatase: maf (BDU_127).
* Adenosine <=> Adenine. Adenosine + Orthophosphate <=> Adenine + alpha-D-Ribose 1-phosphate (R01561, EC 2.4.2.1). Catalysed by purine-nucleoside/S-methyl-5'-thioadenosine phosphorylase / adenosine deaminase: BDU_471.
* Xanthine => Xanthosine 5'-phosphate. Xanthosine 5'-phosphate + Diphosphate <=> Xanthine + 5-Phospho-alpha-D-ribose 1-diphosphate (R02142, EC 2.4.2.8). Catalysed by hypoxanthine phosphoribosyltransferase: hpt.
* UTP => UMP. UTP + H2O <=> UMP + Diphosphate (R00662, EC 3.6.1.-). Catalysed by nucleoside triphosphate pyrophosphatase: maf.
* CTP => CMP. CTP + H2O <=> CMP + Diphosphate (R00515, EC 3.6.1.-). Catalysed by nucleoside triphosphate pyrophosphatase: maf.
* XTP => Xanthosine 5'-phosphate. XTP + H2O <=> Xanthosine 5'-phosphate + Diphosphate (R02720, EC 3.6.1.66). Catalysed by XTP/dITP diphosphohydrolase: BDU_248.
* dIDP <=> dITP. ATP + dIDP <=> ADP + dITP (R03530, EC 2.7.4.6). Catalysed by nucleoside-diphosphate kinase: ndk.
* dITP => 2'-Deoxyinosine 5'-phosphate. dITP + H2O <=> 2'-Deoxyinosine 5'-phosphate + Diphosphate (R03531, EC 3.6.1.66). Catalysed by XTP/dITP diphosphohydrolase: BDU_248.
* IDP <=> ITP. ATP + IDP <=> ADP + ITP (R00722, EC 2.7.4.6). Catalysed by nucleoside-diphosphate kinase: ndk.
* dAMP <=> dADP. ATP + dAMP <=> ADP + dADP (R01547, EC 2.7.4.3). Catalysed by adenylate kinase: adk.

Modules complete in this genome:
* Adenine ribonucleotide biosynthesis, IMP => ADP,ATP (M00049)
* Pyrimidine ribonucleotide biosynthesis, UMP => UDP/UTP,CDP/CTP (M00052)
* Deoxyribonucleotide biosynthesis, ADP/GDP/CDP/UDP => dATP/dGTP/dCTP/dUTP (M00053)
